AraRoot (ssbio/AraRoot): One carbon pool by folate
Organism: Arabidopsis thaliana
27 reactions and 6 genes.
The model file names no subsystems; reactions are grouped by the subsystem or pathway that their identifiers have in BiGG, VMH, KEGG or MetaCyc, so a group may be only a fragment of its pathway.

- H+ + NADH + Dihydrofolate => NAD + Tetrahydrofolate in the cytosol. 5,6,7,8-Tetrahydrofolate:NAD+ oxidoreductase, encoded by THY-1 [AT2G16370].
- ATP + Formate + Tetrahydrofolate => 10-Formyltetrahydrofolate + Phosphate + ADP in the cytosol. Formate:tetrahydrofolate ligase (ADP-forming), encoded by THFS [AT1G50480].
- H2O + NADP + 10-Formyltetrahydrofolate => H+ + NADPH + CO2 + Tetrahydrofolate in the cytosol. 10-formyltetrahydrofolate:NADP+ oxidoreductase, no gene assigned.
- H2O + 5-10-Methenyltetrahydrofolate <=> H+ + 10-Formyltetrahydrofolate in the cytosol. 5,10-Methenyltetrahydrofolate 5-hydrolase(decyclizing), no gene assigned.
- H+ + NADH + Dihydrofolate => NAD + Tetrahydrofolate in the mitochondrion. 5,6,7,8-Tetrahydrofolate:NAD+ oxidoreductase, encoded by THY-1 [AT2G16370].
- 2 NAD + Tetrahydrofolate => 2 H+ + 2 NADH + Folate in the mitochondrion. 5,6,7,8-Tetrahydrofolate:NAD+ oxidoreductase, encoded by THY-1 [AT2G16370].
- 2 NADP + Tetrahydrofolate => 2 H+ + 2 NADPH + Folate in the mitochondrion. dihydrofolate reductase, encoded by THY-1 [AT2G16370].
- ATP + Formate + Tetrahydrofolate => 10-Formyltetrahydrofolate + Phosphate + ADP in the mitochondrion. Formate:tetrahydrofolate ligase (ADP-forming), encoded by THFS [AT1G50480].
- H+ + NADH + Dihydrofolate => NAD + Tetrahydrofolate in the compartment p. 5,6,7,8-Tetrahydrofolate:NAD+ oxidoreductase, encoded by THY-1 [AT2G16370].
- 2 NAD + Tetrahydrofolate => 2 H+ + 2 NADH + Folate in the compartment p. 5,6,7,8-Tetrahydrofolate:NAD+ oxidoreductase, encoded by THY-1 [AT2G16370].
- ATP + Formate + Tetrahydrofolate => 10-Formyltetrahydrofolate + Phosphate + ADP in the compartment p. Formate:tetrahydrofolate ligase (ADP-forming), encoded by THFS [AT1G50480].
- H2O + NADP + 10-Formyltetrahydrofolate => H+ + NADPH + CO2 + Tetrahydrofolate in the compartment p. 10-formyltetrahydrofolate:NADP+ oxidoreductase, no gene assigned.
- H2O + 5-10-Methenyltetrahydrofolate + GAR <=> Tetrahydrofolate + N-Formyl-GAR in the compartment p. rxn03005, encoded by AT1G31220.
- H+ + 10-Formyltetrahydrofolate => H2O + 5-10-Methenyltetrahydrofolate in the compartment p. 5,10-Methenyltetrahydrofolate 5-hydrolase(decyclizing), no gene assigned.
- H2O + 5-10-Methenyltetrahydrofolate => 5-Formyltetrahydrofolate in the compartment p. S-Aminomethyldihydrolipoylprotein:(6S)-tetrahydrofolate, encoded by AT1G11860.
- H+ + 5-Formyltetrahydrofolate + ATP <=> 5-10-Methenyltetrahydrofolate + Phosphate + ADP in the compartment p. 5-Formyltetrahydrofolate cyclo-ligase (ADP-forming), encoded by COG0212 [AT1G76730] or 5-FCL [AT5G13050].
- H+ + NADH + Dihydrofolate => NAD + Tetrahydrofolate in the compartment x. 5,6,7,8-Tetrahydrofolate:NAD+ oxidoreductase, encoded by THY-1 [AT2G16370].
- 2 H+ + 2 Reducedferredoxin + 5-10-Methylenetetrahydrofolate => 2 Oxidizedferredoxin + 5-Methyltetrahydrofolate in the compartment p. 5-methyltetrahydrofolate:ferredoxin oxidoreductase, no gene assigned.
- NAD + 5-10-Methylenetetrahydrofolate => NADH + 5-10-Methenyltetrahydrofolate in the compartment p. 5,10-methylenetetrahydrofolate:NAD+ oxidoreductase, no gene assigned.
- NADP + 5-10-Methylenetetrahydrofolate => NADPH + 5-10-Methenyltetrahydrofolate in the cytosol. 5,10-methylenetetrahydrofolate:NADP+ oxidoreductase, no gene assigned.
- 5-10-Methenyltetrahydrofolate + H2O => 5-Formyltetrahydrofolate + H+ in the cytosol. S-Aminomethyldihydrolipoylprotein:(6S)-tetrahydrofolate, encoded by AT1G11860.
- NADP + Dihydrofolate => H+ + NADPH + Folate in the cytosol. Dihydrofolate:NADP+ oxidoreductase, encoded by THY-1 [AT2G16370].
- NADP + Dihydrofolate => H+ + NADPH + Folate in the mitochondrion. Dihydrofolate:NADP+ oxidoreductase, encoded by THY-1 [AT2G16370].
- NADP + Dihydrofolate => H+ + NADPH + Folate in the compartment x. Dihydrofolate:NADP+ oxidoreductase, encoded by THY-1 [AT2G16370].
- NADPH + Dihydrofolate + H+ => NADP + Tetrahydrofolate in the cytosol. 5,6,7,8-Tetrahydrofolate:NADP+ oxidoreductase, encoded by THY-1 [AT2G16370].
- 2 H+ + 2 Reducedferredoxin + 5-10-Methylenetetrahydrofolate => 2 Oxidizedferredoxin + 5-Methyltetrahydrofolate in the compartment x. 5-methyltetrahydrofolate:ferredoxin oxidoreductase, no gene assigned.
- NADP + 5-Methyltetrahydrofolate => H+ + NADPH + 5-10-Methylenetetrahydrofolate in the compartment x. 5-methyltetrahydrofolate:NADP+ oxidoreductase, no gene assigned.

Genes: THY-1, THFS, AT1G11860, COG0212, 5-FCL, AT1G31220